Galactose metabolism in Propionibacterium propionicum (strain F0230a)
Subsystem of Path2Models BMID000000142675, a genome-scale metabolic model of Propionibacterium propionicum (strain F0230a). It holds 22 reactions and 16 genes.
The model assigns no subsystems; reactions are grouped by the KEGG pathway of their KEGG reaction, so a group may be only a fragment of its pathway. Arrows are two-way because the pipeline did not curate directions.

reaction | equation | compartment | EC | gene rule | PMID
MNXR34277_i: alpha-D-Glucose 1-phosphate 1,6-phosphomutase | alpha-D-glucose 6-phosphate(2-) <=> alpha-D-glucose 1-phosphate(2-) | intracellular | 5.4.2.10, 5.4.2.2, 5.4.2.5, 5.4.2.6, 5.4.2.8 | HMPREF9154_1435 | -
MNXR37123_i: UTP:alpha-D-glucose-1-phosphate uridylyltransferase | H(+) + diphosphate(3-) + UDP-D-glucose(2-) <=> H(+) + UTP (3-) + alpha-D-glucose 1-phosphate(2-) | intracellular | 2.7.7.9 | HMPREF9154_2602 | -
MNXR59464_i: UTP:D-Tagatose 6-phosphate 1-phosphotransferase | 2 H(+) + D-tagatose 1,6-bisphosphate + UDP <=> UTP (3-) + D-tagatofuranose 6-phosphate(2-) | intracellular | 2.7.1.11 | HMPREF9154_0041 or HMPREF9154_1217 or HMPREF9154_1493 | -
MNXR4173_i: ATP:D-tagatose-6-phosphate 1-phosphotransferase | H(+) + D-tagatose 1,6-bisphosphate + ADP <=> ATP + D-tagatofuranose 6-phosphate(2-) | intracellular | 2.7.1.11, 2.7.1.144, 2.7.1.145, 2.7.1.56 | HMPREF9154_0041 or HMPREF9154_1217 or HMPREF9154_1493 | -
MNXR59463_i: CTP:D-Tagatose 6-phosphate 1-phosphotransferase | 2 H(+) + D-tagatose 1,6-bisphosphate + CDP <=> CTP(3-) + D-tagatofuranose 6-phosphate(2-) | intracellular | 2.7.1.11 | HMPREF9154_0041 or HMPREF9154_1217 or HMPREF9154_1493 | -
MNXR59465_i: ITP:D-Tagatose 6-phosphate 1-phosphotransferase | 2 H(+) + D-tagatose 1,6-bisphosphate + IDP <=> ITP(3-) + D-tagatofuranose 6-phosphate(2-) | intracellular | 2.7.1.11 | HMPREF9154_0041 or HMPREF9154_1217 or HMPREF9154_1493 | -
MNXR14890_i: ATP:alpha-D-glucose 6-phosphotransferase | H(+) + alpha-D-glucose 6-phosphate(2-) + ADP <=> ATP + alpha-D-glucose | intracellular | 2.7.1.1, 2.7.1.2 | HMPREF9154_0309 or HMPREF9154_2711 | -
MNXR14892_i: alpha-D-Glucose 6-phosphate phosphohydrolase | H2O + alpha-D-glucose 6-phosphate(2-) <=> phosphate + alpha-D-glucose | intracellular | 3.1.3.9 | HMPREF9154_0309 or HMPREF9154_2711 | -
MNXR32322_i: Raffinose galactohydrolase | H2O + raffinose <=> sucrose + D-galactopyranose | intracellular | 3.2.1.22 | HMPREF9154_1443 | -
MNXR35877_i: R03634 | raffinose + D-galactopyranose <=> stachyose + H2O | intracellular | 3.2.1.22 | HMPREF9154_1443 | -
MNXR59507_i: Stachyose fructohydrolase | stachyose + H2O <=> beta-D-fructofuranose + manninotriose | intracellular | 3.2.1.26 | HMPREF9154_2934 or HMPREF9154_2940 | -
MNXR59878_i: R05549 | melibiose + D-galactopyranose <=> manninotriose + H2O | intracellular | 3.2.1.22 | HMPREF9154_1443 | -
MNXR55928_i: sucrose glucohydrolase | sucrose + H2O <=> beta-D-fructofuranose + D-glucopyranose | intracellular | 3.2.1.10, 3.2.1.20, 3.2.1.26, 3.2.1.48 | HMPREF9154_2561 or HMPREF9154_0315 | -
MNXR55876_i: Raffinose fructohydrolase | H2O + raffinose <=> melibiose + beta-D-fructofuranose | intracellular | 3.2.1.26 | HMPREF9154_2934 or HMPREF9154_2940 | -
MNXR31035_i: melibiose galactohydrolase | melibiose + H2O <=> D-glucopyranose + D-galactopyranose | intracellular | 3.2.1.20, 3.2.1.22 | HMPREF9154_1443 | -
MNXR31560_i: Galactosylglycerol galactohydrolase | H2O + 3-beta-D-galactosyl-sn-glycerol <=> alditol + D-galactopyranose | intracellular | 3.2.1.22 | HMPREF9154_1443 | -
MNXR31168_i: Epimelibiose galactohydrolase | H2O + Epimelibiose <=> D-mannopyranose + D-galactopyranose | intracellular | 3.2.1.22 | HMPREF9154_1443 | -
MNXR55703_i: Melibiitol galactohydrolase | H2O + 1-O-β-D-glucopyranosyl-D-mannitol <=> D-glucitol + D-galactopyranose | intracellular | 3.2.1.22 | HMPREF9154_1443 | -
MNXR31508_i: 3-O-alpha-D-Galactosyl-1D-myo-inositol galactohydrolase | H2O + alpha-D-galactosyl-(1->3)-1D-myo-inositol <=> myo-inositol + D-galactopyranose | intracellular | 3.2.1.22 | HMPREF9154_1443 | -
MNXR32659_i: ATP:D-galactose 1-phosphotransferase | H(+) + alpha-D-galactose 1-phosphate(2-) + ADP <=> ATP + D-galactopyranose | intracellular | 2.7.1.6 | HMPREF9154_1399 or HMPREF9154_2429 | -
MNXR59222_i: Galactan galactohydrolase | H2O + galactan <=> galactan + D-galactopyranose | intracellular | 3.2.1.23 | HMPREF9154_0802 | -
MNXR55998_i: UDP-glucose 4-epimerase | UDP-D-glucose(2-) <=> UDP-alpha-D-galactose | intracellular | 5.1.3.2 | HMPREF9154_2481 | -